A KEGG organism pathway
Organism: Bacillus megaterium WSH-002 (Prokaryotes > Bacteria > Bacilli > Priestia)
Derived from the reference map by orthology, which does not show that the pathway is active here.

[Reactions]
  Anthraniloyl-CoA => 2-Methylquinolin-4-ol. Anthraniloyl-CoA + 2 Malonyl-CoA <=> 2-Methylquinolin-4-ol + 3 CO2 + 3 CoA (R12049, EC 2.3.1.-). Catalysed by acyl carrier protein: acpP (BMWSH_1006).
  Phosphoenolpyruvate <=> 3-Phosphonopyruvate (R00661, EC 5.4.2.9). Catalysed by phosphoenolpyruvate phosphomutase: BMWSH_4464.
  3-Phosphonopyruvate => Phosphonoacetaldehyde. 3-Phosphonopyruvate <=> Phosphonoacetaldehyde + CO2 (R04053, EC 4.1.1.82). Catalysed by phosphonopyruvate decarboxylase: ppd (BMWSH_4463).

Name of this pathway: Biosynthesis of various antibiotics - Bacillus megaterium WSH-002
KEGG pathway bmh00998
Class: Metabolism > Biosynthesis of other secondary metabolites
